AGORA2 Haemophilus influenzae F3031: Folate metabolism
Organism: Haemophilus influenzae F3031
23 reactions and 17 genes.
Reactions are grouped by the subsystem they have in other AGORA2 strains.

1. 4-amino-4-deoxychorismate synthase (ADCS), EC 2.6.1.85
   chorismate + L-glutamine => 4-amino-4-deoxychorismate + L-glutamate  (cytoplasm)
   Genes: 866630.3.1079_21.peg or 866630.3.1080_22.peg

2. 4-aminobenzoate synthase (ADCL), EC 4.1.3.38
   4-amino-4-deoxychorismate => 4-Aminobenzoate + H+ + Pyruvate  (cytoplasm)
   Genes: 866630.3.1081.peg

3. dihydropteroate synthase (DHPS), EC 2.5.1.15
   2-Amino-4-hydroxy-6-hydroxymethyl-7,8-dihydropteridine + 4-Aminobenzoate => Dihydropteroate + H2O  (cytoplasm)
   Genes: HIBPF_RS03830

4. dihydrofolate synthase (DHFS), EC 6.3.2.12
   ATP + Dihydropteroate + L-glutamate => ADP + 7,8-Dihydrofolate + H+ + phosphate  (cytoplasm)
   Genes: 866630.3.601_11_19.peg

5. dihydrofolate reductase (DHFOR2), EC 1.5.1.3
   7,8-Dihydrofolate + NADP+ <=> Folate + NADPH  (cytoplasm)
   Genes: HIBPF_RS06740

6. Dihydrofolate Reductase (DHFR), EC 1.5.1.3
   7,8-Dihydrofolate + H+ + NADPH <=> NADP+ + 5,6,7,8-Tetrahydrofolate  (cytoplasm)
   Genes: 866630.3.1377_12.peg

7. TetrahydrofolateL-glutamate gamma-ligase (ADP-forming) (FPGS_tm), EC 6.3.2.17
   ATP + L-glutamate + 5,6,7,8-Tetrahydrofolate => ADP + H+ + phosphate + Tetrahydrofolyl-[Glu](2)  (cytoplasm)
   Genes: 866630.3.601_11_19.peg

8. dihydropteroate synthase (FOLD3), EC 2.5.1.15
   2-Amino-4-hydroxy-6-hydroxymethyl-7,8-dihydropteridine diphosphate + 4-Aminobenzoate => Dihydropteroate + Diphosphate  (cytoplasm)
   Genes: 866630.3.763.peg

9. Folylpolyglutamate Synthetase (10Fthf) (FPGS7), EC 6.3.2.17
   10-Formyltetrahydrofolate + ATP + 4 L-glutamate => 10-formyltetrahydrofolate-[Glu](5) + ADP + 3 H2O + H+ + phosphate  (cytoplasm)
   Genes: HIBPF_RS03035 and HIBPF_RS03035

10. Meso-diaminopimelate D-dehydrogenase (DAPMDH), EC 1.4.1.16
   meso-2,6-Diaminoheptanedioate + H2O + NADP+ <=> H+ + L-2-Amino-6-oxopimelate + NADPH + Ammonium  (cytoplasm)
   Genes: 866630.3.1546.peg

11. Dihydroneopterin triphosphate pyrophosphatase (DNTPPA), EC 3.6.1.-
   7,8-dihydroneopterin 3-triphosphate(4-) + H2O => Dihydroneopterin monophosphate + H+ + Diphosphate  (cytoplasm)

12. Dihydroneopterin monophosphate dephosphorylase (DNMPPA), EC 3.6.1.-
   Dihydroneopterin monophosphate + H2O => Dihydroneopterin + phosphate  (cytoplasm)

13. dihydroneopterin aldolase (DHNPA), EC 4.1.2.25
   Dihydroneopterin => 2-Amino-4-hydroxy-6-hydroxymethyl-7,8-dihydropteridine + glycolaldehyde  (cytoplasm)
   Genes: 866630.3.205_7.peg

14. 2-amino-4-hydroxy-6-hydroxymethyldihydropteridine diphosphokinase (HPPK), EC 2.7.6.3
   2-Amino-4-hydroxy-6-hydroxymethyl-7,8-dihydropteridine + ATP => 2-Amino-4-hydroxy-6-hydroxymethyl-7,8-dihydropteridine diphosphate + AMP + H+  (cytoplasm)
   Genes: 866630.3.60.peg

15. 5-Formethyltetrahydrofolate Cyclo-Ligase (FTHFCL), EC 6.3.3.2
   5-formyltetrahydrofolate(2-) + ATP => ADP + 5,10-Methenyltetrahydrofolate + phosphate  (cytoplasm)
   Genes: HIBPF_RS06915

16. Methenyltetrahydrofolate Cyclohydrolase (MTHFC), EC 3.5.4.9
   H2O + 5,10-Methenyltetrahydrofolate <=> 10-Formyltetrahydrofolate + H+  (cytoplasm)
   Genes: HIBPF_RS07670 and HIBPF_RS07670

17. formyltetrahydrofolate deformylase (FTHFD), EC 3.5.1.10
   10-Formyltetrahydrofolate + H2O => Formate + H+ + 5,6,7,8-Tetrahydrofolate  (cytoplasm)
   Genes: HIBPF_RS04775

18. Methylenetetrahydrofolate Dehydrogenase (NADP) (MTHFD), EC 1.5.1.5
   5,10-Methylenetetrahydrofolate + NADP+ <=> 5,10-Methenyltetrahydrofolate + NADPH  (cytoplasm)
   Genes: HIBPF_RS07670 and HIBPF_RS07670

19. methylenetetrahydrofolate reductase NADPH2 (METFR), EC 1.5.1.20
   5-Methyltetrahydrofolate + NADP+ <=> 2 H+ + 5,10-Methylenetetrahydrofolate + NADPH  (cytoplasm)
   Genes: HIBPF_RS03735

20. GTP 7, 8-8, 9-Dihydrolase (r0120), EC 3.5.4.16
   GTP + H2O => Formamidopyrimidine nucleoside triphosphate  (cytoplasm)
   Genes: HIBPF_RS03750

21. Formamidopyrimidine Nucleoside Triphosphate 7, 8-8, 9-Dihydrolase (r0775), EC 3.5.4.16
   Formamidopyrimidine nucleoside triphosphate + H2O => 2,5-Diaminopyrimidine nucleoside triphosphate + Formate + H+  (cytoplasm)
   Genes: HIBPF_RS03750

22. GTP 7, 8-8, 9-Dihydrolase (r0777), EC 3.5.4.16
   2,5-Diaminopyrimidine nucleoside triphosphate => 2,5-Diamino-6-(5-triphosphoryl-3,4-trihydroxy-2-oxopentyl)- amino-4-oxopyrimidine  (cytoplasm)
   Genes: HIBPF_RS03750

23. 2-Amino-4-Hydroxy-6- (Erythro-1, 2, 3-Trihydroxypropyl) Dihydropteridine Triphosphate 7, 8-8, 9-Dihydrolase (r0708), EC 3.5.4.16
   7,8-dihydroneopterin 3-triphosphate(4-) + H2O => 2,5-Diamino-6-(5-triphosphoryl-3,4-trihydroxy-2-oxopentyl)- amino-4-oxopyrimidine  (cytoplasm)
   Genes: HIBPF_RS03750